ViNE_precursor (diCenzo-GC/ViNE_Reconstruction): p-aminobenzoate biosynthesis
Organism: an organism or community that the file does not name
14 reactions and 21 genes.

- Leave_GLN + Leave_CHORISMATE -> Leave_GLT + Leave_4-AMINO-4-DEOXYCHORISMATE in the H. aminodeoxychorismate synthase, encoded by Leave_MtrunA17Chr1g0199841 or Leave_MtrunA17Chr1g0199851 or Leave_MtrunA17Chr6g0449141.
- Leave_4-AMINO-4-DEOXYCHORISMATE -> Leave_PROTON + Leave_P-AMINO-BENZOATE + Leave_PYRUVATE in the H. aminodeoxychorismate lyase, no gene assigned.
- Root_GLN + Root_CHORISMATE -> Root_GLT + Root_4-AMINO-4-DEOXYCHORISMATE in the H. aminodeoxychorismate synthase, encoded by Root_MtrunA17Chr1g0199841 or Root_MtrunA17Chr1g0199851 or Root_MtrunA17Chr6g0449141.
- Root_4-AMINO-4-DEOXYCHORISMATE -> Root_PROTON + Root_P-AMINO-BENZOATE + Root_PYRUVATE in the H. aminodeoxychorismate lyase, no gene assigned.
- NoduleI_GLN + NoduleI_CHORISMATE -> NoduleI_GLT + NoduleI_4-AMINO-4-DEOXYCHORISMATE in the H. aminodeoxychorismate synthase, encoded by NoduleI_MtrunA17Chr1g0199841 or NoduleI_MtrunA17Chr1g0199851 or NoduleI_MtrunA17Chr6g0449141.
- NoduleI_4-AMINO-4-DEOXYCHORISMATE -> NoduleI_PROTON + NoduleI_P-AMINO-BENZOATE + NoduleI_PYRUVATE in the H. aminodeoxychorismate lyase, no gene assigned.
- NoduleIId_GLN + NoduleIId_CHORISMATE -> NoduleIId_GLT + NoduleIId_4-AMINO-4-DEOXYCHORISMATE in the H. aminodeoxychorismate synthase, encoded by NoduleIId_MtrunA17Chr1g0199841 or NoduleIId_MtrunA17Chr1g0199851 or NoduleIId_MtrunA17Chr6g0449141.
- NoduleIId_4-AMINO-4-DEOXYCHORISMATE -> NoduleIId_PROTON + NoduleIId_P-AMINO-BENZOATE + NoduleIId_PYRUVATE in the H. aminodeoxychorismate lyase, no gene assigned.
- NoduleIIp_GLN + NoduleIIp_CHORISMATE -> NoduleIIp_GLT + NoduleIIp_4-AMINO-4-DEOXYCHORISMATE in the H. aminodeoxychorismate synthase, encoded by NoduleIIp_MtrunA17Chr1g0199841 or NoduleIIp_MtrunA17Chr1g0199851 or NoduleIIp_MtrunA17Chr6g0449141.
- NoduleIIp_4-AMINO-4-DEOXYCHORISMATE -> NoduleIIp_PROTON + NoduleIIp_P-AMINO-BENZOATE + NoduleIIp_PYRUVATE in the H. aminodeoxychorismate lyase, no gene assigned.
- NoduleIZ_GLN + NoduleIZ_CHORISMATE -> NoduleIZ_GLT + NoduleIZ_4-AMINO-4-DEOXYCHORISMATE in the H. aminodeoxychorismate synthase, encoded by NoduleIZ_MtrunA17Chr1g0199841 or NoduleIZ_MtrunA17Chr1g0199851 or NoduleIZ_MtrunA17Chr6g0449141.
- NoduleIZ_4-AMINO-4-DEOXYCHORISMATE -> NoduleIZ_PROTON + NoduleIZ_P-AMINO-BENZOATE + NoduleIZ_PYRUVATE in the H. aminodeoxychorismate lyase, no gene assigned.
- NoduleIII_GLN + NoduleIII_CHORISMATE -> NoduleIII_GLT + NoduleIII_4-AMINO-4-DEOXYCHORISMATE in the H. aminodeoxychorismate synthase, encoded by NoduleIII_MtrunA17Chr1g0199841 or NoduleIII_MtrunA17Chr1g0199851 or NoduleIII_MtrunA17Chr6g0449141.
- NoduleIII_4-AMINO-4-DEOXYCHORISMATE -> NoduleIII_PROTON + NoduleIII_P-AMINO-BENZOATE + NoduleIII_PYRUVATE in the H. aminodeoxychorismate lyase, no gene assigned.

Genes: Leave_MtrunA17Chr1g0199841, Leave_MtrunA17Chr1g0199851, Leave_MtrunA17Chr6g0449141, Root_MtrunA17Chr1g0199841, Root_MtrunA17Chr1g0199851, Root_MtrunA17Chr6g0449141, NoduleI_MtrunA17Chr1g0199841, NoduleI_MtrunA17Chr1g0199851, NoduleI_MtrunA17Chr6g0449141, NoduleIId_MtrunA17Chr1g0199841, NoduleIId_MtrunA17Chr1g0199851, NoduleIId_MtrunA17Chr6g0449141, NoduleIIp_MtrunA17Chr1g0199841, NoduleIIp_MtrunA17Chr1g0199851, NoduleIIp_MtrunA17Chr6g0449141, NoduleIZ_MtrunA17Chr1g0199841, NoduleIZ_MtrunA17Chr1g0199851, NoduleIZ_MtrunA17Chr6g0449141, NoduleIII_MtrunA17Chr1g0199841, NoduleIII_MtrunA17Chr1g0199851, NoduleIII_MtrunA17Chr6g0449141